One subsystem of AGORA2 Pseudomonas stutzeri DSM 10701, a genome-scale metabolic model of Pseudomonas stutzeri DSM 10701, version 2.01: 8 reactions and 9 genes.
Reactions are grouped by the subsystem they have in other AGORA2 strains.

reaction | equation | compartment | EC | gene rule | PMID
(5-Glutamyl)-peptide:amino-acid 5-glutamyltransferase | L-3-Cyanoalanine + L-glutamate + H+ <=> gamma-Glutamyl-beta-cyanoalanine + H2O | cytoplasm | 2.3.2.2 | PSJM300_RS12500 | -
(5-Glutamyl)-peptide:amino-acid 5-glutamyltransferase | L-3-Cyanoalanine + L-glutamate + 2 H+ => gamma-Glutamyl-3-aminopropiononitrile + CO2 + H2O | cytoplasm | 2.3.2.2 | PSJM300_RS12500 | -
Alanyl Aminopeptidase (Cys-Gly) | L-cysteinylglycine + H2O => L-cysteine + Glycine | cytoplasm | 3.4.11.1, 3.4.11.2, 3.4.11.23, 3.4.13.-, 3.4.13.18 | PSJM300_RS14075 or PSJM300_RS05710 or PSJM300_RS12415 | -
Gamma-Glutamylcysteine Synthetase | ATP + L-cysteine + L-glutamate => ADP + gamma-L-Glutamyl-L-cysteine + H+ + phosphate | cytoplasm | 6.3.2.2 | PSJM300_RS18610 | -
Glutathione Synthetase | ATP + gamma-L-Glutamyl-L-cysteine + Glycine => ADP + Reduced glutathione + H+ + phosphate | cytoplasm | 6.3.2.3 | PSJM300_RS01645 | -
Glutathione Peroxidase | 2 Reduced glutathione + Hydrogen peroxide => Oxidized glutathione + 2 H2O | cytoplasm | 1.11.1.9 | PSJM300_RS06095 or PSJM300_RS06245 | -
glutathione disulfide reductase | 2 Reduced glutathione + NADP+ <=> Oxidized glutathione + H+ + NADPH | cytoplasm | 1.8.1.7 | PSJM300_RS09815 | -
Gamma-glutamyltransferase | L-cysteinylglycine + L-glutamate => Reduced glutathione + H2O | cytoplasm | 2.3.2.2 | PSJM300_RS12500 | -

Genes: PSJM300_RS12500, PSJM300_RS14075, PSJM300_RS05710, PSJM300_RS12415, PSJM300_RS18610, PSJM300_RS06095, PSJM300_RS06245, PSJM300_RS09815, PSJM300_RS01645

Subsystem: Glutathione metabolism